AGORA2 Escherichia coli O104 H4 str Ec11 4988: Methionine and cysteine metabolism
Organism: Escherichia coli O104 H4 str Ec11 4988
30 reactions and 42 genes.

- L-homoserine + Succinyl-CoA -> CoA + O-Succinyl-L-homoserine in the cytosol. homoserine O-succinyltransferase (EC 2.3.1.46), encoded by 1240764.3.4508.peg.
- L-cysteine + O-Succinyl-L-homoserine <-> L-cystathionine + H+ + Succinate in the cytosol. O-succinylhomoserine lyase reversible (EC 4.2.99.9), encoded by WP_001297633.1 or BAE65_RS22185.
- L-cystathionine + H2O -> L-homocysteine + Ammonium + Pyruvate in the cytosol. cystathionine b-lyase (EC 4.4.1.8), encoded by 1240764.3.3380_18.peg.
- S-Adenosyl-L-homocysteine + H2O <-> Adenosine + L-homocysteine in the cytosol. Adenosylhomocysteinase (EC 3.3.1.1), encoded by WP_001007142.1.
- L-homocysteine + L-serine -> L-cystathionine + H2O in the cytosol. Cystathionine Beta-Synthase (EC 4.2.1.22), encoded by 1240764.3.2662_5.peg or 1240764.3.2669_7.peg.
- 5-Methyltetrahydrofolate + L-homocysteine -> H+ + L-methionine + 5,6,7,8-Tetrahydrofolate in the cytosol. Methionine Synthase (EC 2.1.1.13), encoded by 1240764.3.4515.peg.
- ATP + H2O + L-methionine -> S-Adenosyl-L-methionine + phosphate + Diphosphate in the cytosol. Methionine Adenosyltransferase (EC 2.5.1.6), encoded by BAE65_RS16065 or BAE65_RS28245.
- 5 Methyltetrahydropteroyltri L glutamate + S-Adenosyl-L-homocysteine + H+ <-> S-Adenosyl-L-methionine + Tetrahydropteroyltri L glutamate in the cytosol. Methyltransferase (EC 2.1.1.-), encoded by BAE65_RS21595 or WP_000153961.1.
- S-Adenosyl-L-methionine + (S)-Coclaurine <-> S-Adenosyl-L-homocysteine + H+ + (S)-N-Methylcoclaurine in the cytosol. S-adenosyl-L-methionine:(S)-coclaurine-N-methyltransferase, encoded by WP_001286556.1 or BAE65_RS07820.
- S-Adenosyl-L-homocysteine + H2O <-> Adenine + S-Ribosyl-L-homocysteine in the cytosol. S-adenosylhomocysteine nucleosidase reversible (EC 3.2.2.9), encoded by BAE65_RS25730 and BAE65_RS25730.
- S-Ribosyl-L-homocysteine -> 4,5-dihydroxy-2,3-pentanedione + L-homocysteine in the cytosol. S-ribosylhomocysteine cleavage enzyme (EC 4.4.1.21), encoded by WP_001130210.1 or BAE65_RS14640.
- 5 Methyltetrahydropteroyltri L glutamate + L-homocysteine -> L-methionine + Tetrahydropteroyltri L glutamate in the cytosol. 5 methyltetrahydropteroyltriglutamate homocysteine S methyltransferase (EC 2.1.1.14), encoded by 1240764.3.4321_18.peg.
- H2O + L-methionine -> 2-Oxobutanoate + Methanethiol + Ammonium in the cytosol. methionine g lyase (EC 4.4.1.11), encoded by BAE65_RS10585.
- H2O + O-Succinyl-L-homoserine <-> 2-Oxobutanoate + H+ + Ammonium + Succinate in the cytosol. O-succinylhomoserine lyase (elimination), reversible (EC 4.2.99.9), encoded by WP_001297633.1 or BAE65_RS22185.
- L-methionine <-> 2-Aminobut-2-enoate + Methanethiol in the cytosol. L-methionine methanethiol-lyase, encoded by BAE65_RS10585.
- L-Methionine Sulfoxide + Reduced thioredoxin <-> H2O + L-methionine + Oxidized thioredoxin in the cytosol. L-methionine-S-oxide reductase, reversible (EC 1.8.4.13, 1.8.4.14), encoded by BAE65_RS23860.
- O-Acetyl-L-serine + Reduced thioredoxin + thiosulfate(2-) <-> Acetate + L-cysteine + H+ + Sulfite + Oxidized thioredoxin in the cytosol. cysteine synthase (Thiosulfate) (EC 2.5.1.47), encoded by BAE65_RS13395.
- L-cysteine + H2O -> Hydrogen sulfide + Ammonium + Pyruvate in the cytosol. Cysteine Desulfhydrase (EC 4.4.1.1), encoded by BAE65_RS16890 or WP_001315867.1.
- O-Acetyl-L-serine + Hydrogen sulfide -> Acetate + L-cysteine + H+ in the cytosol. cysteine synthase (EC 2.5.1.47), encoded by 1240764.3.2662_5.peg or 1240764.3.2669_7.peg.
- 2-Oxoglutarate + L-cysteine <-> L-glutamate + 3-mercaptopyruvate in the cytosol. Cysteine Transaminase (EC 2.6.1.1, 2.6.1.3), encoded by WP_000612044.1.
- 2-keto-4-methylthiobutyrate + L-glutamate -> 2-Oxoglutarate + L-methionine in the cytosol. 2-keto-4-methylthiobutyrate transamination (EC 2.6.1.5, 2.6.1.57), encoded by BAE65_RS01815.
- 3-mercaptopyruvate + Sulfite -> Pyruvate + thiosulfate(2-) in the cytosol. 3-Mercaptopyruvate:Cyanide Sulfurtransferase (EC 2.8.1.2), encoded by WP_000951213.1 or BAE65_RS03020.
- 3-Sulfolactate <-> H+ + Pyruvate + Sulfite in the cytosol. 3-sulfolactate bisulfite-lyase, encoded by BAE65_RS08650 or WP_001237796.1.
- 3-Mercaptolactate + NAD+ <-> H+ + 3-mercaptopyruvate + NADH in the cytosol. 3-Mercaptolactate:NAD+ Oxidoreductase (EC 1.1.1.27), encoded by BAE65_RS20095.
- hydrogen cyanide + 3-mercaptopyruvate -> H+ + Pyruvate + thiocyanate in the cytosol. 3-Mercaptopyruvate Sulfurtransferase (EC 2.8.1.2), encoded by BAE65_RS03020 or WP_000951213.1.
- O-Acetyl-L-homoserine + L-cysteine -> Acetate + L-cystathionine + H+ in the cytosol. O-Acetyl-L-homoserine succinate-lyase (adding cysteine) (EC 2.5.1.48), encoded by 1240764.3.4439.peg.
- 3 S-Adenosyl-L-methionine <-> 3 5-Methylthioadenosine + 4 H+ + Nicotianamine in the cytosol. S-adenosyl-L-methionine:S-adenosyl-L-methionine 3-amino-3-carboxypropyltransferase, encoded by BAE65_RS13395.
- Phosphoadenosine phosphosulfate + Reduced thioredoxin -> 2 H+ + adenosine 3,5-bismonophosphate(4-) + Sulfite + Oxidized thioredoxin in the cytosol. RE3009C, encoded by (BAE65_RS15065 and unknown gene) or (WP_000213043.1 or WP_000526492.1).
- Acetyl-CoA + L-serine -> O-Acetyl-L-serine + CoA in the cytosol. Serine acetyltransferase (EC 2.3.1.30), encoded by 1240764.3.127_4.peg or 1240764.3.1832_1.peg or 1240764.3.4028_1.peg.
- L-serine -> Ammonium + Pyruvate in the cytosol. L-Serine Ammonia-Lyase Ec:4.3.1.17, encoded by WP_000624298.1 or WP_000622115.1 or ((BAE65_RS09770 or BAE65_RS15245 or BAE65_RS17415) and (BAE65_RS17415 or BAE65_RS15245 or BAE65_RS09770)).